One subsystem of Path2Models BMID000000142465, a genome-scale metabolic model of Nocardiopsis alba (strain ATCC BAA-2165 / BE74): 30 reactions and 52 genes.
The model assigns no subsystems; reactions are grouped by the KEGG pathway of their KEGG reaction, so a group may be only a fragment of its pathway. Arrows are two-way because the pipeline did not curate directions.

- D-fructofuranose 1,6-bisphosphate(4-) <=> D-glyceraldehyde 3-phosphate + glycerone phosphate in the intracellular. D-fructose-1,6-bisphosphate D-glyceraldehyde-3-phosphate-lyase (glycerone-phosphate-forming) (EC 4.1.2.13), encoded by B005_2229.
- H(+) + ADP + glycerone phosphate <=> ATP + glycerone in the intracellular. ATP:glycerone phosphotransferase (EC 2.7.1.29), encoded by B005_2119 or B005_2120.
- H(+) + D-fructofuranose 1,6-bisphosphate(4-) + ADP <=> ATP + beta-D-fructofuranose 6-phosphate(2-) in the intracellular. ATP:D-fructose-6-phosphate 1-phosphotransferase (EC 2.7.1.11), encoded by B005_0080 or B005_2914.
- H2O + D-fructofuranose 1,6-bisphosphate(4-) <=> beta-D-fructofuranose 6-phosphate(2-) + phosphate in the intracellular. D-Fructose-1,6-bisphosphate 1-phosphohydrolase (EC 3.1.3.11), encoded by B005_2914 or B005_0080.
- 2-oxoglutarate + O-phospho-L-serine <=> 3-phospho-hydroxypyruvate + L-glutamate in the intracellular. 3-Phosphoserine:2-oxoglutarate aminotransferase (EC 2.6.1.52), encoded by B005_1328.
- H(+) + NADH(2-) + 3-phospho-hydroxypyruvate <=> 3-phospho-D-glycerate + NAD(+) in the intracellular. 3-Phospho-D-glycerate:NAD+ 2-oxidoreductase (EC 1.1.1.95), encoded by B005_3002.
- 3-phospho-D-glycerate <=> 2-phospho-D-glycerate in the intracellular. 2-Phospho-D-glycerate 2,3-phosphomutase (EC 5.4.2.1, 5.4.2.4), encoded by B005_0454 or B005_1522 or B005_4338 or B005_5286 or B005_5448.
- H2O + phosphoenolpyruvate <=> 2-phospho-D-glycerate in the intracellular. 2-phospho-D-glycerate hydro-lyase (phosphoenolpyruvate-forming) (EC 4.2.1.11), encoded by B005_2859.
- H(+) + NADH(2-) + oxaloacetate <=> NAD(+) + (S)-malate in the intracellular. (S)-malate:NAD+ oxidoreductase (EC 1.1.1.299, 1.1.1.37, 1.1.1.38), encoded by B005_3677.
- H2O + formaldehyde + NAD(+) <=> 2 H(+) + NADH(2-) + formate in the intracellular. Formaldehyde:NAD+ oxidoreductase (EC 1.2.1.22, 1.2.1.24, 1.2.1.3, 1.2.1.32, 1.2.1.46, 1.5.1.12), encoded by B005_0574.
- formate + NAD(+) <=> NADH(2-) + CO(2) in the intracellular. Formate:NAD+ oxidoreductase (EC 1.2.1.2), encoded by B005_5144 or B005_5145.
- H(+) + oxaloacetate + phosphate <=> CO(2) + H2O + phosphoenolpyruvate in the intracellular. phosphate:oxaloacetate carboxy-lyase (adding phosphate;phosphoenolpyruvate-forming) (EC 4.1.1.31), encoded by B005_1107 or B005_1293.
- CO(2) + reduced ferredoxin <=> oxidized ferredoxin + H2O + carbon monoxide(1+) in the intracellular. carbon-monoxide,water:ferredoxin oxidoreductase (EC 1.2.7.4), encoded by B005_4597.
- H(+) + acetyl-CoA(4-) + 5,6,7,8-tetrahydromethanopterin(3-) <=> CoA + 5-methyl-5,6,7,8-tetrahydromethanopterin + carbon monoxide(1+) in the intracellular. carbon monoxide dehydrogenase/acetyl-CoA synthase (CODH/ACS) (EC 1.2.7.4, 1.2.99.2, 2.1.1.245, 2.3.1.-, 2.3.1.169), encoded by B005_4597.
- H(+) + CO(2) + reduced ferredoxin + acetyl-CoA(4-) <=> CoA + oxidized ferredoxin + pyruvate in the intracellular. pyruvate:ferredoxin 2-oxidoreductase (CoA-acetylating) (EC 1.2.7.-, 1.2.7.1), encoded by B005_0129 or B005_0197 or B005_0198 or B005_0199 or B005_1117 or B005_1701 or B005_1702 or B005_1703 or B005_1773 or B005_1941 or B005_1942 or B005_1943 or B005_2061 or B005_2062 or B005_2063.
- H2O + pyruvate + ATP <=> 2 H(+) + AMP + phosphoenolpyruvate + phosphate in the intracellular. ATP:pyruvate,water phosphotransferase (EC 2.7.9.2), encoded by B005_0348 or B005_4339 or B005_3866.
- formate + NADP(+) <=> CO(2) + NADPH in the intracellular. formate:NADP+ oxidoreductase (EC 1.2.1.2, 1.2.1.43), encoded by B005_5144 or B005_5145.
- H(+) + NADH(2-) + formaldehyde <=> methanol + NAD(+) in the intracellular. methanol:NAD+ oxidoreductase (EC 1.1.1.244), encoded by B005_0217 or B005_4033 or B005_5150.
- hydrogen peroxide + formaldehyde <=> methanol + dioxygen in the intracellular. Methanol:oxygen oxidereductase (EC 1.1.3.13), encoded by B005_0217 or B005_4033 or B005_5150.
- 2 H(+) + 2 ferrocytochrome c + formaldehyde <=> methanol + 2 ferricytochrome c in the intracellular. methanol:ferricytochrome-c oxidoreductase (EC 1.1.2.7), encoded by B005_0217 or B005_4033 or B005_5150.
- H(+) + F420-0(2-) + GTP + L-glutamate <=> H(+) + coenzyme F420-1(3-) + GDP(2-) + phosphate in the intracellular. L-glutamate:coenzyme F420-0 ligase (GDP-forming) (EC 6.3.2.31), encoded by B005_0946.
- H(+) + coenzyme F420-1(3-) + GTP + L-glutamate <=> H(+) + GDP(2-) + coenzyme gamma-F420-2(4-) + phosphate in the intracellular. L-glutamate:coenzyme F420-1 ligase (GDP-forming) (EC 6.3.2.34), encoded by B005_0946.
- H2O + O-phospho-L-serine <=> L-serine + phosphate in the intracellular. O-phospho-L-serine phosphohydrolase (EC 3.1.3.2, 3.1.3.26, 3.1.3.3, 3.1.3.8), encoded by B005_1819.
- L-serine + glyoxylate <=> glycine + 3-hydroxypyruvate in the intracellular. L-Serine:glyoxylate aminotransferase (EC 2.6.1.45), encoded by B005_5124 or B005_3296.
- (6R)-5,10-methylenetetrahydrofolate + H2O + glycine <=> L-serine + (6S)-5,6,7,8-tetrahydrofolate in the intracellular. 5,10-Methylenetetrahydrofolate:glycine hydroxymethyltransferase (EC 2.1.2.1), encoded by B005_3296 or B005_3298.
- H2O + glycine + 5,10-methylenetetrahydromethanopterin(3-) <=> L-serine + 5,6,7,8-tetrahydromethanopterin(3-) in the intracellular. 5,10-methylenetetrahydromethanopterin:glycine hydroxymethyltransferase (EC 2.1.2.-, 2.1.2.1), encoded by B005_3296.
- acetyl phosphate(2-) + ADP <=> acetate + ATP in the intracellular. ATP:acetate phosphotransferase (EC 2.7.2.1, 2.7.2.15), encoded by B005_4646.
- diphosphate(3-) + AMP + acetyl-CoA(4-) <=> CoA + acetate + ATP in the intracellular. Acetate:CoA ligase (AMP-forming) (EC 6.2.1.1), encoded by B005_1828 or B005_3305 or B005_4639.
- H(+) + GMP(3-) + F420-0(2-) <=> 7,8-didemethyl-8-hydroxy-5-deazariboflavin + L-lactyl-2-diphospho-5'-guanosine in the intracellular. (2S)-lactyl-2-diphospho-5'-guanosine:7,8-didemethyl-8-hydroxy-5-deazariboflavin lactylphosphotransferase (EC 2.7.8.28), encoded by B005_0945.
- H(+) + (2S)-2-phospholactate + GTP <=> diphosphate(3-) + L-lactyl-2-diphospho-5'-guanosine in the intracellular. GTP:2-phospho-L-lactate guanylyltransferase (EC 2.7.7.68), encoded by B005_3031.

Subsystem: Methane metabolism